filtered-Reactions.tbl (DriesClose/Validation-PaRMMoSaHN): 1,5-anhydrofructose degradation
Organism: an organism or community that the file does not name
7 reactions and 3 genes.

reaction | equation | compartment | EC | gene rule | PMID
D-glucose-6-phosphate aldose-ketose-isomerase | D-glucose-6-phosphate <-> D-fructose-6-phosphate | cytosol | 5.3.1.9 | KDHFCO_12730 | -
D-mannose-6-phosphate aldose-ketose-isomerase | D-mannose-6-phosphate <-> D-fructose-6-phosphate | cytosol | 5.3.1.8 | KDHFCO_09275 | -
beta-D-Glucose 6-phosphate ketol-isomerase | beta-D-Glucose 6-phosphate <-> D-fructose-6-phosphate | cytosol | 5.3.1.9 | KDHFCO_12730 | -
ATP:D-mannose 6-phosphotransferase | ATP + D-Mannose -> H+ + ADP + D-mannose-6-phosphate | cytosol | 2.7.1.7 | KDHFCO_11945 | -
D-mannose-6-phosphate aldose-ketose-isomerase | D-mannose-6-phosphate <-> 6-O-phosphonato-beta-D-fructofuranose | cytosol | 5.3.1.8 | KDHFCO_09275 | -
alpha-D-Glucose 6-phosphate ketol-isomerase | 6-O-phosphonato-alpha-D-glucopyranose <-> 6-O-phosphonato-beta-D-fructofuranose | cytosol | 5.3.1.9 | KDHFCO_12730 | -
alpha-D-Glucose 6-phosphate ketol-isomerase | D-glucose-6-phosphate <-> beta-D-Glucose 6-phosphate | cytosol | 5.3.1.9 | KDHFCO_12730 | -

Genes: KDHFCO_12730, KDHFCO_09275, KDHFCO_11945